One subsystem of DF (cumbof/muODE), a genome-scale metabolic model of an organism or community that the file does not name: 24 reactions and 3 genes.

reaction | equation | compartment | EC | gene rule | PMID
(S)-malate:NAD+ oxidoreductase | NAD + L-Malate <-> H+ + NADH + Oxaloacetate | cytosol | 1.1.1.37 | - | -
(S)-malate hydro-lyase (fumarate-forming) | L-Malate <-> H2O + Fumarate | cytosol | 4.2.1.2 | CP102279_1_140 | -
fumarate reductase | Fumarate + Menaquinol 8 -> Succinate + Menaquinone 8 | cytosol | 1.3.5.1 | - | -
fumarate reductase complex (i.e. FRD, involved in anaerobic respiration, repressed in aerobic respiration) | Succinate + Ubiquinone-8 -> Fumarate + Ubiquinol-8 | cytosol | 1.3.5.1 | - | -
fumarate reductase | Fumarate + 2-Demethylmenaquinol 8 -> Succinate + 2-Demethylmenaquinone 8 | cytosol | 1.3.5.1 | - | -
Succinic dehydrogenase | Succinate + Ubiquinone-6 -> Fumarate + Ubiquinol-6 | cytosol | 1.3.5.1 | - | -
fumarate reductase | Fumarate + Menaquinol6 -> Succinate + Menaquinone6 | cytosol | 1.3.5.1 | - | -
succinate dehydrogenase (menaquinol 7:0 proton) | Fumarate [cytosol] + mql7 [extracellular space] <-> Succinate [cytosol] + Menaquinone 7 [extracellular space] | several | 1.3.5.1 | - | -
succinate dehydrogenase (methylmenaquinol 7: 0proton) | Fumarate [cytosol] + methymenaquinol 7 [extracellular space] -> Succinate [cytosol] + methylmenaquinone 7 [extracellular space] | several | 1.3.5.1 | - | -
citrate hydroxymutase | Citrate <-> Isocitrate | cytosol | 4.2.1.3 | CP102279_1_2829 | -
Isocitrate:NADP+ oxidoreductase (decarboxylating) | NADP + Isocitrate -> CO2 + NADPH + 2-Oxoglutarate | cytosol | 1.1.1.42 | CP102279_1_1527 | -
Isocitrate:NADP+ oxidoreductase (decarboxylating) | NADP + Isocitrate <-> H+ + NADPH + Oxalosuccinate | cytosol | 1.1.1.42 | CP102279_1_1527 | -
oxalosuccinate carboxy-lyase (2-oxoglutarate-forming) | H+ + Oxalosuccinate -> CO2 + 2-Oxoglutarate | cytosol | 1.1.1.42 | CP102279_1_1527 | -
Isocitrate:NADP+ oxidoreductase | NADP + D-threo-Isocitric acid <-> H+ + NADPH + Oxalosuccinate | cytosol | 1.1.1.42 | CP102279_1_1527 | -
Isocitrate:NADP+ oxidoreductase | NADP + D-erythro-Isocitric acid <-> H+ + NADPH + Oxalosuccinate | cytosol | 1.1.1.42 | CP102279_1_1527 | -
isocitrate hydro-lyase (cis-aconitate-forming) | Isocitrate <-> H2O + cis-Aconitate | cytosol | 4.2.1.3 | CP102279_1_2829 | -
citrate hydro-lyase (cis-aconitate-forming) | Citrate <-> H2O + cis-Aconitate | cytosol | 4.2.1.3 | CP102279_1_2829 | -
isocitrate hydro-lyase (cis-aconitate-forming) | D-threo-Isocitric acid <-> H2O + cis-Aconitate | cytosol | 4.2.1.3 | CP102279_1_2829 | -
isocitrate hydro-lyase (cis-aconitate-forming) | D-erythro-Isocitric acid <-> H2O + cis-Aconitate | cytosol | 4.2.1.3 | CP102279_1_2829 | -
3-(3,5-Diiodo-4-hydroxyphenyl)lactate:NAD+ oxidoreductase | NAD + 3-(3,5-Diiodo-4-hydroxyphenyl)lactate <-> H+ + NADH + 3,5-Diiodo-4-hydroxyphenylpyruvate | cytosol | 1.1.1.37 | - | -
citrate hydroxymutase | Citrate <-> D-threo-Isocitric acid | cytosol | 4.2.1.3 | CP102279_1_2829 | -
Isocitrate:NADP+ oxidoreductase (decarboxylating) | NADP + D-threo-Isocitric acid -> CO2 + NADPH + 2-Oxoglutarate | cytosol | 1.1.1.42 | CP102279_1_1527 | -
citrate hydroxymutase | Citrate <-> D-erythro-Isocitric acid | cytosol | 4.2.1.3 | CP102279_1_2829 | -
Isocitrate:NADP+ oxidoreductase (decarboxylating) | NADP + D-erythro-Isocitric acid -> CO2 + NADPH + 2-Oxoglutarate | cytosol | 1.1.1.42 | CP102279_1_1527 | -

Subsystem: TCA cycle IV (2-oxoglutarate decarboxylase)